Path2Models BMID000000142738: Ascorbate and aldarate metabolism
Organism: Ruminococcus obeum A2-162
2 reactions and 2 genes.
The model assigns no subsystems; reactions are grouped by the KEGG pathway of their KEGG reaction, so a group may be only a fragment of its pathway. Arrows are two-way because the pipeline did not curate directions.

reaction | equation | compartment | EC | gene rule | PMID
L-ribulose-5-phosphate 4-epimerase | D-xylulose 5-phosphate(2-) <-> L-ribulose 5-phosphate(2-) | intracellular | 5.1.3.4 | CK5_33080 | -
UDP-glucose:NAD+ 6-oxidoreductase | H2O + UDP-D-glucose(2-) + 2 NAD(+) <-> 3 H(+) + 2 NADH(2-) + UDP-alpha-D-glucuronate(3-) | intracellular | 1.1.1.22 | CK5_15510 | -

Genes: CK5_33080, CK5_15510